# Carotenoid biosynthesis - Methylomonas sp. EFPC3
KEGG pathway meec00906
Organism: Methylomonas sp. EFPC3 (Prokaryotes > Bacteria > other Gammaproteobacteria > Methylomonas)
Derived from the reference map by orthology, which does not show that the pathway is active here.
Only part of this genome's gene assignments is listed here.
Class: Metabolism > Metabolism of terpenoids and polyketides

[Reactions]
- 4,4'-Diapophytoene => 4,4'-Diaponeurosporene. 4,4'-Diapophytoene + 3 FAD <=> 4,4'-Diaponeurosporene + 3 FADH2 (R07653, EC 1.3.8.2). Catalysed by 4,4'-diapophytoene desaturase: crtI (PL263_00100).
- 4,4'-Diaponeurosporen-4-al => 4,4'-Diaponeurosporenic acid. 4,4'-Diaponeurosporen-4-al + Reduced acceptor + Oxygen <=> 4,4'-Diaponeurosporenic acid + Acceptor + H2O (R09728, EC 1.2.99.-). Catalysed by diapolycopene oxygenase: crtI (PL263_00110).
- 4,4'-Diaponeurosporene => 4,4'-Diaponeurosporenic acid. 4,4'-Diaponeurosporene + 3 Reduced acceptor + 3 Oxygen <=> 4,4'-Diaponeurosporenic acid + 3 Acceptor + 4 H2O (R07654). Catalysed by diapolycopene oxygenase: crtI.
- 4,4'-Diaponeurosporene => 4,4'-Diapolycopene. 4,4'-Diaponeurosporene + FAD <=> 4,4'-Diapolycopene + FADH2 (R09746, EC 1.3.8.2). Catalysed by 4,4'-diapophytoene desaturase: crtI.
- 4,4'-Diapolycopene => 4,4'-Diapolycopenedial. 4,4'-Diapolycopene + 4 Reduced acceptor + 4 Oxygen <=> 4,4'-Diapolycopenedial + 4 Acceptor + 6 H2O (R09671, EC 1.14.99.44). Catalysed by diapolycopene oxygenase: crtI.
- 4,4'-Diapolycopenedial => 4,4'-Diapolycopene-4,4'-dioate. 4,4'-Diapolycopenedial + 2 H2O + 2 Acceptor <=> 4,4'-Diapolycopene-4,4'-dioate + 2 Reduced acceptor (R11914, EC 1.2.99.10). Catalysed by 4,4'-diapolycopenoate synthase: PL263_00105.
